Bradyrhizobium japonicum USDA 110 SEED model (ModelSEED/ProjectNotebooks): D-galactarate, D-glucarate and D-glycerate catabolism
Organism: Bradyrhizobium diazoefficiens USDA 110
5 reactions and 7 genes.

reaction | equation | compartment | EC | gene rule | PMID
rxn03887: D-galactarate hydro-lyase | D-Mucic acid => H2O + 5-Dehydro-4-deoxy-D-glucarate | cytosol | 4.2.1.42 | peg.5874 | -
rxn01634: 5-Dehydro-4-deoxy-D-glucarate hydro-lyase (decarboxylating) | H+ + 5-Dehydro-4-deoxy-D-glucarate => H2O + CO2 + 2,5-Dioxopentanoate | cytosol | 4.2.1.41 | peg.5871 | -
rxn01989: D-Glucarate hydro-lyase | D-Glucarate => H2O + 5-Dehydro-4-deoxy-D-glucarate | cytosol | 4.2.1.40 | peg.5872 | -
rxn01102: ATP:(R)-glycerate 3-phosphotransferase | ATP + Glycerate <=> ADP + 3-Phosphoglycerate | cytosol | 2.7.1.31 | peg.7830 | -
rxn01280: (R)-Glycerate:NAD+ oxidoreductase | NAD + Glycerate <=> NADH + H+ + Tartronate semialdehyde | cytosol | 1.1.1.60 | peg.2928 or peg.3168 or peg.3740 | -